1-Acyl-sn-glycero-3-phosphoglycerol (N-C12:0) metabolism (SMP0681685)

Organism: Vibrio cholerae
Category: Metabolite Pathway / Metabolic
Propagated by homology from SMP0653493

Description
The metabolism of 1-Acyl-sn-glycero-3-phosphoethanolamine compounds represents a tightly coordinated sequence of biosynthetic and degradative processes that connect lipid metabolism with central carbon pathways such as glycolysis. The pathway typically begins with the formation of glycerol 3-phosphate, generated through the NADPH-dependent reduction of dihydroxyacetone phosphate (DHAP) by glycerol-3-phosphate dehydrogenase, linking the lipid pathway to glycolytic intermediates. This glycerol 3-phosphate then serves as a foundational scaffold for phospholipid biosynthesis. In the first acylation step, glycerol-3-phosphate acyltransferase transfers an acyl group from a corresponding acyl-CoA (such as lauroyl-, myristoyl-, or palmitoyl-CoA) to the sn-1 position, producing a lysophosphatidic acid (LysoPA) species. A second acyl chain, typically unsaturated, is added at the sn-2 position by 1-acylglycerol-3-phosphate O-acyltransferase, forming a fully acylated phosphatidic acid (PA). This PA is then activated by CDP-diglyceride synthetase using cytidine triphosphate (CTP) to yield CDP-diacylglycerol (CDP-DG), a key intermediate in the biosynthesis of phospholipids. Through the action of phosphatidylserine synthase, L-serine is incorporated to form phosphatidylserine (PS), which is subsequently decarboxylated by phosphatidylserine decarboxylase to produce phosphatidylethanolamine (PE). This PE can then undergo N-acylation of its ethanolamine headgroup, catalyzed by phospholipase A1, which transfers an additional acyl group (often saturated) from an acyl-CoA to form 1-Acyl-sn-glycero-3-phosphoethanolamine (N-acyl-PE). At this point, the N-acyl-PE molecule may function as a membrane-associated signaling or structural lipid. However, it can also be routed back into central metabolism. Glycerophosphoryl diester phosphodiesterase hydrolyzes the compound to yield 1-acyl-sn-glycerol 3-phosphate, ethanolamine, and a proton. The liberated ethanolamine is further catabolized by ethanolamine ammonia-lyase, which converts it into acetaldehyde and ammonia. Acetaldehyde is then oxidized by acetaldehyde dehydrogenase in the presence of NAD⁺ and Coenzyme A to form acetyl-CoA, a core metabolic intermediate that feeds directly into the TCA cycle or glycolysis via the acetyl-CoA.